One subsystem of E_coli_KTE31_388739.3_gf_def (MGXlab/DNNGIOR), a genome-scale metabolic model of an organism or community that the file does not name: 3 reactions.
The model file names no subsystems; reactions are grouped by the subsystem or pathway that their identifiers have in BiGG, VMH, KEGG or MetaCyc, so a group may be only a fragment of its pathway.

- 2-Octaprenyl-6-methoxy-1,4-benzoquinol + S-Adenosyl-L-methionine <=> 2-Octaprenyl3-methyl-6-methoxy- 1,4-benzoquinol + S-Adenosyl-homocysteine + H+ in the cytosol. 2-Octaprenyl-6-methoxy-benzoquinol methylase (EC 2.1.1.201), no gene assigned.
- 2-Octaprenyl-3-methyl-5-hydroxy-6-methoxy-1,4-benzoquinol + S-Adenosyl-L-methionine <=> S-Adenosyl-homocysteine + H+ + Ubiquinol-8 in the cytosol. 3-Dimethylubiquinonol 3-methyltransferase (EC 2.1.1.64), no gene assigned.
- H2O + GTP => Formate + H+ + 7,8-Dihydroneopterin 3'-triphosphate in the cytosol. GTP 7,8-8,9-dihydrolase (EC 3.5.4.16), no gene assigned.

Subsystem: superpathway of chorismate metabolism